bin26.mdl (vicru93/Community-scale-metabolic-modelling-in-AD): Purine metabolism
Organism: an organism or community that the file does not name
43 reactions and 54 genes.
The model file names no subsystems; reactions are grouped by the subsystem or pathway that their identifiers have in BiGG, VMH, KEGG or MetaCyc, so a group may be only a fragment of its pathway.

1. XTP pyrophosphohydrolase (rxn01962_c0), EC 3.6.1.19, 3.6.1.-, 3.6.1.66
   H2O + XTP => PPi + 2 H+ + XMP  (cytosol)
   Genes: bin26.fa_assembly.RAST.CDS.2532

2. Xanthosine-5'-phosphate:L-glutamine amido-ligase (AMP-forming) (rxn00917_c0), EC 6.3.5.2
   H2O + ATP + L-Glutamine + XMP => PPi + AMP + L-Glutamate + 3 H+ + GMP  (cytosol)
   Genes: (bin26.fa_assembly.RAST.CDS.251_mRNA and bin26.fa_assembly.RAST.CDS.251) or (bin26.fa_assembly.RAST.CDS.2131_mRNA and bin26.fa_assembly.RAST.CDS.2131)

3. Guanosine 5'-monophosphate phosphohydrolase (rxn00913_c0), EC 3.1.3.5
   H2O + GMP => Phosphate + Guanosine  (cytosol)
   Genes: (bin26.fa_assembly.RAST.CDS.321 and bin26.fa_assembly.RAST.CDS.321_mRNA) or (bin26.fa_assembly.RAST.CDS.390_mRNA and bin26.fa_assembly.RAST.CDS.390)

4. ATP:guanosine 5'-phosphotransferase (rxn00914_c0), EC 2.7.1.73
   ATP + Guanosine => ADP + H+ + GMP  (cytosol)
   Genes: bin26.fa_assembly.RAST.CDS.1207

5. Xanthosine 5'-phosphate phosphohydrolase (rxn01961_c0), EC 3.1.3.5
   H2O + XMP => Phosphate + Xanthosine  (cytosol)
   Genes: (bin26.fa_assembly.RAST.CDS.321 and bin26.fa_assembly.RAST.CDS.321_mRNA) or (bin26.fa_assembly.RAST.CDS.390_mRNA and bin26.fa_assembly.RAST.CDS.390)

6. IMP:NAD+ oxidoreductase (rxn00834_c0), EC 1.1.1.205
   H2O + NAD + IMP <=> NADH + H+ + XMP  (cytosol)
   Genes: bin26.fa_assembly.RAST.CDS.1195

7. Adenine aminohydrolase (rxn00926_c0), EC 3.5.4.2
   H2O + H+ + Adenine => NH3 + HYXN  (cytosol)
   Genes: bin26.fa_assembly.RAST.CDS.2405_mRNA and bin26.fa_assembly.RAST.CDS.2405

8. 2'-Deoxyguanosine 5'-monophosphate phosphohydrolase (rxn01445_c0), EC 3.1.3.5
   H2O + dGMP => Phosphate + Deoxyguanosine  (cytosol)
   Genes: (bin26.fa_assembly.RAST.CDS.321 and bin26.fa_assembly.RAST.CDS.321_mRNA) or (bin26.fa_assembly.RAST.CDS.390_mRNA and bin26.fa_assembly.RAST.CDS.390)

9. 2'-Deoxyguanosine 5'-triphosphate:oxydized-thioredoxin 2'-oxidoreductase (rxn05234_c0), EC 1.17.4.2
   GTP + trdrd => H2O + dGTP + trdox  (cytosol)
   Genes: bin26.fa_assembly.RAST.CDS.1170 and bin26.fa_assembly.RAST.CDS.183_mRNA and bin26.fa_assembly.RAST.CDS.1170_mRNA and bin26.fa_assembly.RAST.CDS.183

10. dGTP:pyruvate 2-O-phosphotransferase (rxn01354_c0), EC 2.7.1.40
   Pyruvate + dGTP <=> Phosphoenolpyruvate + H+ + dGDP  (cytosol)
   Genes: bin26.fa_assembly.RAST.CDS.1394 and bin26.fa_assembly.RAST.CDS.2351_mRNA and bin26.fa_assembly.RAST.CDS.1394_mRNA and bin26.fa_assembly.RAST.CDS.2351

11. dATP:pyruvate 2-O-phosphotransferase (rxn00840_c0), EC 2.7.1.40
   Pyruvate + dATP <=> Phosphoenolpyruvate + H+ + dADP  (cytosol)
   Genes: bin26.fa_assembly.RAST.CDS.1394 and bin26.fa_assembly.RAST.CDS.2351_mRNA and bin26.fa_assembly.RAST.CDS.1394_mRNA and bin26.fa_assembly.RAST.CDS.2351

12. ATP:dADP phosphotransferase (rxn00839_c0), EC 2.7.4.6
   ATP + dADP <=> ADP + dATP  (cytosol)
   Genes: bin26.fa_assembly.RAST.CDS.2458 and bin26.fa_assembly.RAST.CDS.2458_mRNA

13. ATP:dGDP phosphotransferase (rxn01353_c0), EC 2.7.4.6
   ATP + dGDP <=> ADP + dGTP  (cytosol)
   Genes: bin26.fa_assembly.RAST.CDS.2458 and bin26.fa_assembly.RAST.CDS.2458_mRNA

14. ATP:GDP phosphotransferase (rxn00237_c0), EC 2.7.4.6
   ATP + GDP <=> ADP + GTP  (cytosol)
   Genes: bin26.fa_assembly.RAST.CDS.2458 and bin26.fa_assembly.RAST.CDS.2458_mRNA

15. Adenosine 5'-monophosphate phosphohydrolase (rxn00132_c0), EC 3.1.3.5
   H2O + AMP => Phosphate + Adenosine  (cytosol)
   Genes: (bin26.fa_assembly.RAST.CDS.321 and bin26.fa_assembly.RAST.CDS.321_mRNA) or (bin26.fa_assembly.RAST.CDS.390_mRNA and bin26.fa_assembly.RAST.CDS.390)

16. 5-carboxyamino-1-(5-phospho-D-ribosyl)imidazole carboxymutase (rxn05115_c0), EC 5.4.99.18
   5-phosphoribosyl-5-carboxyaminoimidazole <=> 5'-Phosphoribosyl-4-carboxy-5-aminoimidazole  (cytosol)
   Genes: bin26.fa_assembly.RAST.CDS.1533 and bin26.fa_assembly.RAST.CDS.1533_mRNA

17. 1-(5-Phosphoribosyl)-5-amino-4-carboxyimidazole:L-aspartate ligase (ADP-forming) (rxn03147_c0), EC 6.3.2.6
   ATP + L-Aspartate + 5'-Phosphoribosyl-4-carboxy-5-aminoimidazole => ADP + Phosphate + H+ + SAICAR  (cytosol)
   Genes: bin26.fa_assembly.RAST.CDS.313 and bin26.fa_assembly.RAST.CDS.313_mRNA

18. 1-(5'-Phosphoribosyl)-5-amino-4-(N-succinocarboxamide)-imidazole AMP-lyase (rxn03136_c0), EC 4.3.2.2
   SAICAR <=> H+ + Fumarate + AICAR  (cytosol)
   Genes: bin26.fa_assembly.RAST.CDS.830 and bin26.fa_assembly.RAST.CDS.1613

19. N6-(1,2-dicarboxyethyl)AMP AMP-lyase (fumarate-forming) (rxn00800_c0), EC 4.3.2.2
   Adenylosuccinate <=> AMP + Fumarate  (cytosol)
   Genes: (bin26.fa_assembly.RAST.CDS.830 and bin26.fa_assembly.RAST.CDS.1613) or (bin26.fa_assembly.RAST.CDS.830 and bin26.fa_assembly.RAST.CDS.1613)

20. 1-(5'-Phosphoribosyl)-5-amino-4-imidazolecarboxamide:pyrophosphate phosphoribosyltransferase (rxn03039_c0), EC 2.4.2.7
   PPi + H+ + AICAR <=> PRPP + 5-Amino-4-imidazolecarboxyamide  (cytosol)
   Genes: bin26.fa_assembly.RAST.CDS.892_mRNA and bin26.fa_assembly.RAST.CDS.892

21. AMP:diphosphate phospho-D-ribosyltransferase (rxn00139_c0), EC 2.4.2.7, 2.4.2.8
   PRPP + Adenine => PPi + AMP + H+  (cytosol)
   Genes: bin26.fa_assembly.RAST.CDS.892_mRNA and bin26.fa_assembly.RAST.CDS.892

22. 5-phosphoribosylamine:diphosphate phospho-alpha-D-ribosyltransferase (glutamate-amidating) (rxn00790_c0), EC 2.4.2.14
   H2O + L-Glutamine + PRPP => PPi + L-Glutamate + H+ + 5-Phosphoribosylamine  (cytosol)
   Genes: bin26.fa_assembly.RAST.CDS.997_mRNA and bin26.fa_assembly.RAST.CDS.997

23. 5-Phospho-D-ribosylamine:glycine ligase (ADP-forming) (rxn02895_c0), EC 6.3.4.13
   ATP + Glycine + 5-Phosphoribosylamine => ADP + Phosphate + H+ + GAR  (cytosol)
   Genes: bin26.fa_assembly.RAST.CDS.2323_mRNA and bin26.fa_assembly.RAST.CDS.2323

24. 10-Formyltetrahydrofolate:5'-phosphoribosylglycinamide formyltransferase (rxn03004_c0), EC 2.1.2.2
   10-Formyltetrahydrofolate + GAR <=> H+ + Tetrahydrofolate + N-Formyl-GAR  (cytosol)
   Genes: bin26.fa_assembly.RAST.CDS.2451 and bin26.fa_assembly.RAST.CDS.2451_mRNA

25. 10-Formyltetrahydrofolate:5'-phosphoribosyl-5-amino-4-imidazolecarboxamide formyltransferase (rxn03137_c0), EC 2.1.2.3
   10-Formyltetrahydrofolate + AICAR <=> Tetrahydrofolate + FAICAR  (cytosol)
   Genes: bin26.fa_assembly.RAST.CDS.1130

26. IMP 1,2-hydrolase (decyclizing) (rxn00832_c0), EC 3.5.4.10, 2.1.2.3
   H2O + IMP <=> FAICAR  (cytosol)
   Genes: bin26.fa_assembly.RAST.CDS.1130

27. 5'-Phosphoribosylformylglycinamide:L-glutamine amido-ligase (ADP-forming) (rxn03084_c0), EC 6.3.5.3
   H2O + ATP + L-Glutamine + N-Formyl-GAR => ADP + Phosphate + L-Glutamate + H+ + 5'-Phosphoribosylformylglycinamidine  (cytosol)
   Genes: bin26.fa_assembly.RAST.CDS.312 and bin26.fa_assembly.RAST.CDS.1927 and bin26.fa_assembly.RAST.CDS.1927_mRNA and bin26.fa_assembly.RAST.CDS.312_mRNA and bin26.fa_assembly.RAST.CDS.311 and bin26.fa_assembly.RAST.CDS.311_mRNA

28. 2-(Formamido)-N1-(5-phosphoribosyl)acetamidine cyclo-ligase (ADP-forming) (rxn02937_c0), EC 6.3.3.1
   ATP + 5'-Phosphoribosylformylglycinamidine => ADP + Phosphate + H+ + AIR  (cytosol)
   Genes: bin26.fa_assembly.RAST.CDS.991 and bin26.fa_assembly.RAST.CDS.991_mRNA

29. ATP:IDP phosphotransferase (rxn00515_c0), EC 2.7.4.6
   ATP + IDP <=> ADP + ITP  (cytosol)
   Genes: bin26.fa_assembly.RAST.CDS.2458 and bin26.fa_assembly.RAST.CDS.2458_mRNA

30. Inosine 5'-triphosphate pyrophosphohydrolase (rxn00514_c0), EC 3.6.1.19, 3.6.1.8, 3.6.1.-
   H2O + ITP => PPi + 2 H+ + IMP  (cytosol)
   Genes: bin26.fa_assembly.RAST.CDS.2532

31. IMP:L-aspartate ligase (GDP-forming) (rxn00838_c0), EC 6.3.4.4
   GTP + L-Aspartate + IMP => Phosphate + GDP + 2 H+ + Adenylosuccinate  (cytosol)
   Genes: bin26.fa_assembly.RAST.CDS.974 and bin26.fa_assembly.RAST.CDS.974_mRNA

32. Inosine 5'-monophosphate phosphohydrolase (rxn00831_c0), EC 3.1.3.99, 3.1.3.5
   H2O + IMP => Phosphate + Inosine  (cytosol)
   Genes: (bin26.fa_assembly.RAST.CDS.321 and bin26.fa_assembly.RAST.CDS.321_mRNA) or (bin26.fa_assembly.RAST.CDS.390_mRNA and bin26.fa_assembly.RAST.CDS.390)

33. ATP:inosine 5'-phosphotransferase (rxn00835_c0), EC 2.7.1.73
   ATP + Inosine => ADP + H+ + IMP  (cytosol)
   Genes: bin26.fa_assembly.RAST.CDS.1207

34. ADPribose ribophosphohydrolase (rxn00775_c0), EC 3.6.1.13, 3.6.1.21, 3.6.1.53, 3.6.1.-
   H2O + ADPribose => AMP + 2 H+ + ribose-5-phosphate  (cytosol)
   Genes: bin26.fa_assembly.RAST.CDS.1540 and bin26.fa_assembly.RAST.CDS.1540_mRNA

35. GTP:pyruvate 2-O-phosphotransferase (rxn00304_c0), EC 2.7.1.40
   Pyruvate + GTP => GDP + Phosphoenolpyruvate + H+  (cytosol)
   Genes: bin26.fa_assembly.RAST.CDS.1394 and bin26.fa_assembly.RAST.CDS.2351_mRNA and bin26.fa_assembly.RAST.CDS.1394_mRNA and bin26.fa_assembly.RAST.CDS.2351

36. ATP diphosphate-lyase (cyclizing; 3',5'-cyclic-AMP-forming) (rxn00065_c0), EC 4.6.1.1
   ATP => PPi + H+ + cAMP  (cytosol)
   Genes: bin26.fa_assembly.RAST.CDS.578_mRNA and bin26.fa_assembly.RAST.CDS.578

37. 2'-Deoxyadenosine 5'-monophosphate phosphohydrolase (rxn01507_c0), EC 3.1.3.5
   H2O + dAMP => Phosphate + Deoxyadenosine  (cytosol)
   Genes: (bin26.fa_assembly.RAST.CDS.321 and bin26.fa_assembly.RAST.CDS.321_mRNA) or (bin26.fa_assembly.RAST.CDS.390_mRNA and bin26.fa_assembly.RAST.CDS.390)

38. 2'-Deoxyguanosine 5'-diphosphate:oxidized-thioredoxin 2'-oxidoreductase (rxn05233_c0), EC 1.17.4.1
   GDP + trdrd => H2O + dGDP + trdox  (cytosol)
   Genes: bin26.fa_assembly.RAST.CDS.384 and bin26.fa_assembly.RAST.CDS.2512

39. ATP:dIDP phosphotransferase (rxn02517_c0), EC 2.7.4.6
   ATP + dIDP <=> ADP + dITP  (cytosol)
   Genes: bin26.fa_assembly.RAST.CDS.2458 and bin26.fa_assembly.RAST.CDS.2458_mRNA

40. 2'-Deoxyinosine-5'-triphosphate pyrophosphohydrolase (rxn02518_c0), EC 3.6.1.19, 3.6.1.-
   H2O + dITP => PPi + 2 H+ + dIMP  (cytosol)
   Genes: bin26.fa_assembly.RAST.CDS.2532

41. 2'-Deoxyadenosine 5'-triphosphate:oxydized-thioredoxin 2'-oxidoreductase (rxn05232_c0), EC 1.17.4.2
   ATP + trdrd => H2O + dATP + trdox  (cytosol)
   Genes: bin26.fa_assembly.RAST.CDS.1170 and bin26.fa_assembly.RAST.CDS.183_mRNA and bin26.fa_assembly.RAST.CDS.1170_mRNA and bin26.fa_assembly.RAST.CDS.183

42. rxn04457 (rxn04457_c0)
   5-Hydroxy-2-oxo-4-ureido-2,5-dihydro-1H-imidazole-5-carboxylate => CO2 + (R)-Allantoin  (cytosol)

43. ATP hydrolysis (rxn00062_c0), EC 3.6.3.20, 3.6.4.13, 3.6.3.4, 3.6.3.31, 3.6.3.9, 3.6.3.21, 3.6.3.11, 3.6.3.36, 3.6.4.8, 3.6.3.39, 3.6.3.33, 3.6.3.19, 3.6.4.10, 3.6.3.7, 3.6.3.6, 3.6.3.23, 3.6.3.46, 3.6.3.16, 3.6.3.32, 3.6.3.24, 3.6.3.51, 3.6.3.30, 3.6.3.17, 3.6.4.5, 3.6.3.34, 3.6.3.43, 3.6.3.44, 3.6.3.35, 3.6.3.48, 3.6.4.12, 3.6.3.54, 3.6.3.10, 3.6.3.15, 3.6.3.42, 3.6.3.8, 3.6.3.55, 3.6.3.47, 3.6.3.50, 3.6.4.11, 3.6.3.28, 3.6.4.4, 3.6.4.9, 3.6.1.8, 3.6.3.37, 3.6.4.2, 3.6.4.3, 3.6.3.53, 3.6.1.3, 3.6.4.1, 3.6.4.6, 3.6.3.41, 3.6.3.18, 3.6.3.5, 3.6.1.5, 3.6.3.3, 3.6.3.38, 3.6.3.52, 3.6.3.49, 3.6.3.25, 3.6.3.26, 3.6.3.2, 3.6.3.29, 3.6.3.12, 3.6.4.7, 3.6.3.14, 3.6.3.22, 3.6.3.1, 3.6.1.15, 3.6.3.40, 3.6.3.27
   ATP + H2O => ADP + Phosphate + H+  (cytosol)

Genes: bin26.fa_assembly.RAST.CDS.830, bin26.fa_assembly.RAST.CDS.1613, bin26.fa_assembly.RAST.CDS.892_mRNA, bin26.fa_assembly.RAST.CDS.892, bin26.fa_assembly.RAST.CDS.2532, bin26.fa_assembly.RAST.CDS.2405_mRNA, bin26.fa_assembly.RAST.CDS.2405, bin26.fa_assembly.RAST.CDS.321, bin26.fa_assembly.RAST.CDS.321_mRNA, bin26.fa_assembly.RAST.CDS.390_mRNA, bin26.fa_assembly.RAST.CDS.390, bin26.fa_assembly.RAST.CDS.1394, bin26.fa_assembly.RAST.CDS.2351_mRNA, bin26.fa_assembly.RAST.CDS.1394_mRNA, bin26.fa_assembly.RAST.CDS.2351, bin26.fa_assembly.RAST.CDS.251_mRNA, bin26.fa_assembly.RAST.CDS.251, bin26.fa_assembly.RAST.CDS.2131_mRNA, bin26.fa_assembly.RAST.CDS.2131, bin26.fa_assembly.RAST.CDS.1170, bin26.fa_assembly.RAST.CDS.183_mRNA, bin26.fa_assembly.RAST.CDS.1170_mRNA, bin26.fa_assembly.RAST.CDS.183, bin26.fa_assembly.RAST.CDS.997_mRNA, bin26.fa_assembly.RAST.CDS.997, bin26.fa_assembly.RAST.CDS.2458, bin26.fa_assembly.RAST.CDS.2458_mRNA, bin26.fa_assembly.RAST.CDS.974, bin26.fa_assembly.RAST.CDS.974_mRNA, bin26.fa_assembly.RAST.CDS.313, bin26.fa_assembly.RAST.CDS.313_mRNA, bin26.fa_assembly.RAST.CDS.1130, bin26.fa_assembly.RAST.CDS.1533, bin26.fa_assembly.RAST.CDS.1533_mRNA, bin26.fa_assembly.RAST.CDS.1540, bin26.fa_assembly.RAST.CDS.1540_mRNA, bin26.fa_assembly.RAST.CDS.2323_mRNA, bin26.fa_assembly.RAST.CDS.2323, bin26.fa_assembly.RAST.CDS.1207, bin26.fa_assembly.RAST.CDS.578_mRNA, bin26.fa_assembly.RAST.CDS.578, bin26.fa_assembly.RAST.CDS.991, bin26.fa_assembly.RAST.CDS.991_mRNA, bin26.fa_assembly.RAST.CDS.1195, bin26.fa_assembly.RAST.CDS.312, bin26.fa_assembly.RAST.CDS.1927, bin26.fa_assembly.RAST.CDS.1927_mRNA, bin26.fa_assembly.RAST.CDS.312_mRNA, bin26.fa_assembly.RAST.CDS.311, bin26.fa_assembly.RAST.CDS.311_mRNA, bin26.fa_assembly.RAST.CDS.384, bin26.fa_assembly.RAST.CDS.2512, bin26.fa_assembly.RAST.CDS.2451, bin26.fa_assembly.RAST.CDS.2451_mRNA